Fatty Acid Metabolism in an organism or community that the file does not name
Subsystem of Automatically generated model for Zebrafish-Full-het - Zebrafish-Full-het (SimonLammmm/ad-pd-retinoid), a genome-scale metabolic model of an organism or community that the file does not name. It holds 5 reactions.
The model file names no subsystems; reactions are grouped by the subsystem or pathway that their identifiers have in BiGG, VMH, KEGG or MetaCyc, so a group may be only a fragment of its pathway.

1. malonyl-CoA carboxy-lyase (acetyl-CoA-forming) [cytosol], EC 4.1.1.9
   H+ + Malonyl-CoA -> CO2 + Acetyl-CoA  (cytoplasm)

2. malonyl-CoA carboxy-lyase (acetyl-CoA-forming) [mitochondria], EC 4.1.1.9
   H+ + Malonyl-CoA -> CO2 + Acetyl-CoA  (mitochondrial matrix)

3. 1,2-diacyl-sn-glycerol acylhydrolase [extracellular], EC 3.1.1.3
   H2O + Diacylglycerol -> Monoacylglycerol + R total  (extracellular space)

4. Linoleoyl-CoA hydrolase [cytosol], EC 3.1.2.2
   H2O [cytoplasm] + Lnlccoa c [membrane] -> CoA [cytoplasm] + Linoleate [membrane]

5. Phosphatidylcholine:sterol O-acyltransferase [plasma membrane], EC 2.3.1.43
   Phosphatidylcholine [extracellular space] + Chsterol c [extracellular space] -> 1-Lysophosphatidylcholine [membrane] + cholesterol ester [extracellular space]